Thiamine metabolism in Gardnerella vaginalis
Subsystem of 2702.108 (emmamglass/bacterialvaginosis_interactions), a genome-scale metabolic model of Gardnerella vaginalis. It holds 7 reactions and 5 genes.
The model file names no subsystems; reactions are grouped by the subsystem or pathway that their identifiers have in BiGG, VMH, KEGG or MetaCyc, so a group may be only a fragment of its pathway.
Gene identifiers with a prefix, such as gva:HMPREF0424_1159, appear to be sequence matches in KEGG and can belong to other species.

1. Hydroxymethylpyrimidine Kinase (Phosphorylating), EC 2.7.1.49
   Toxopyrimidine + ATP <=> ADP + H+ + 4-Amino-5-phosphomethyl-2-methylpyrimidine  (cytosol)
   Genes: gva:HMPREF0424_1159

2. Hydroxymethylpyrimidine Phosphokinase, EC 2.7.4.7
   4-Amino-5-phosphomethyl-2-methylpyrimidine + ATP <=> 4-Amino-2-methyl-5-diphosphomethylpyrimidine + ADP  (cytosol)
   Genes: gva:HMPREF0424_1159

3. glycine oxidase, EC 1.4.3.19
   Glycine => Iminoglycine + 2 H+  (cytosol)
   Genes: gva:HMPREF0424_1286

4. Hydroxyethylthiazole Kinase, EC 2.7.1.50
   4-Methyl-5--2-hydroxyethyl-thiazole + ATP <=> 4-Methyl-5--2-phosphoethyl-thiazole + ADP + H+  (cytosol)
   Genes: gva:HMPREF0424_1158

5. Rxnqt-4191.D, EC 3.1.3.-, 3.1.3.100, 3.1.3.2
   Thiamine phosphate + H2O => Thiamin + Phosphate + H+  (cytosol)
   Genes: psuu:Psuf_007680

6. Thiamine Pyrophosphokinase, EC 2.7.6.2
   ATP + Thiamin <=> AMP + TPP + H+  (cytosol)
   Genes: gva:HMPREF0424_0473

7. Thiamin Diphosphate Phosphohydrolase, EC 3.6.1.15
   TPP + H2O <=> Phosphate + H+ + Thiamine phosphate  (cytosol)
   Genes: psuu:Psuf_007680

Genes: psuu:Psuf_007680, gva:HMPREF0424_1159, gva:HMPREF0424_1286, gva:HMPREF0424_1158, gva:HMPREF0424_0473